Organism: Mus musculus
Category: Metabolite Pathway / Metabolic
Propagated by homology from PW039976

Summary
A triglyceride (TG, triacylglycerol, TAG, or triacylglyceride) is an ester derived from glycerol and three fatty acids. Triglycerides are the main constituents of body fat in humans and other animals, as well as vegetable fat. They are also present in the blood to enable the bidirectional transference of adipose fat and blood glucose from the liver, and are a major component of human skin oils. (Wikipedia) De novo biosynthesis of triglycerides is also known as the phosphatidic acid pathway, and it is mainly associated with the liver and adipose tissue. All membrane-localized enzymes are coloured dark green in the image. First, dihydroxyacetone phosphate (or glycerone phosphate) from glycolysis is used by the cytosolic enzyme glycerol-3-phosphate dehydrogenase [NAD(+)] to synthesize sn-glycerol 3-phosphate. Second, the mitochondrial outer membrane enzyme glycerol-3-phosphate acyltransferase esterifies an acyl-group to the sn-1 position of sn-glycerol 3-phosphate to form 1-acyl-sn-glycerol 3-phosphate (lysophosphatidic acid or LPA). The next three steps are localized to the endoplasmic reticulum membrane. The enzyme 1-acyl-sn-glycerol-3-phosphate acyltransferase converts LPA into phosphatidic acid (1,2-diacyl-sn-glycerol 3-phosphate) by esterifying an acyl-group to the sn-2 position of the glycerol backbone. Next, magnesium-dependent phosphatidate phosphatase catalyzes the conversion of phosphatidic acid into diacylglycerol. Last, the enzyme diacylglycerol O-acyltransferase synthesizes triacylglycerol from diacylglycerol and a fatty acyl-CoA.

Reactions among these elements
1. Dihydroxyacetone phosphate + NADH => Glycerol 3-phosphate + NAD; catalyst: Glycerol-3-phosphate dehydrogenase [NAD(+)], cytoplasmic (Gpd1)
2. Anteisopentacosanoyl-CoA + Glycerol 3-phosphate => Coenzyme A + LysoPA(a-25:0/0:0); catalyst: Glycerol-3-phosphate acyltransferase (Gpam)
3. LysoPA(a-25:0/0:0) + Docosanoyl-CoA => Coenzyme A + PA(a-25:0/22:0); catalyst: 1-Acyl-sn-glycerol-3-phosphate acyltransferase
4. PA(a-25:0/22:0) + Water => DG(a-25:0/22:0/0:0) + Phosphate; catalyst: Phosphatidate phosphatase
5. DG(a-25:0/22:0/0:0) + Isotridecanoyl-CoA => TG(a-25:0/22:0/i-13:0) + Coenzyme A; catalyst: Diacylglycerol O-acyltransferase

Proteins
Glycerol-3-phosphate dehydrogenase [NAD(+)], cytoplasmic (Gpd1, P13707)

Metabolites
Anteisopentacosanoyl-CoA; Coenzyme A; DG(a-25:0/22:0/0:0); Dihydroxyacetone phosphate; Docosanoyl-CoA; Glycerol 3-phosphate; Hydrogen Ion; Isotridecanoyl-CoA; LysoPA(a-25:0/0:0); NAD; NADH; PA(a-25:0/22:0); Phosphate; TG(a-25:0/22:0/i-13:0); Water

References
PMID 3027100, PMID 3755721, PMID 3015943, PMID 1721057, PMID 16682971, PMID 16141072, PMID 9299423, PMID 14656967, PMID 15367102, PMID 11792863, PMID 11138012, PMID 9789033

Pathway: De Novo Triacylglycerol Biosynthesis TG(a-25:0/22:0/i-13:0) (SMP0146927, PW148596)